EMBL GEMs Dialister pneumosintes F0677: Murein Recycling
Organism: Dialister pneumosintes F0677
3 reactions and 4 genes.
The model file names no subsystems; reactions are grouped by the subsystem or pathway that their identifiers have in BiGG, VMH, KEGG or MetaCyc, so a group may be only a fragment of its pathway.

reaction | equation | compartment | EC | gene rule | PMID
MLDEP1pp: Murein L,D-endopeptidase (murein3px3p) (periplasm) | H2O + Two disacharide linked murein units, tripeptide crosslinked tripeptide (A2pm->A2pm) (middle of chain) -> Two linked disacharide tripeptide murein units (uncrosslinked, middle of chain) | periplasm | - | WP_069176893.1 or WP_069177090.1 | -
MLTGY3pp: Murein lytic transglycosylase (murein3p3p) (periplasm) | Two linked disacharide tripeptide murein units (uncrosslinked, middle of chain) -> 2 N-Acetyl-D-glucosamine(anhydrous)N-Acetylmuramyl-tripeptide | periplasm | - | WP_083990063.1 | -
AGM3PApp: N-Acetyl-D-glucosamine(anhydrous)N-Acetylmuramyl-tripeptide amidase (periplasm) | N-Acetyl-D-glucosamine(anhydrous)N-Acetylmuramyl-tripeptide + H2O -> L-alanine-D-glutamate-meso-2,6-diaminoheptanedioate + N-Acetyl-D-glucosamine(anhydrous)N-Acetylmuramic acid | periplasm | - | WP_069177026.1 | -